Holdemania_filiformis_VPI_J1_31B_1_DSM_12042 (opencobra/cobratoolbox): Lysine metabolism
Organism: Holdemania filiformis
9 reactions and 6 genes.

1. 6-Amino-2-oxohexanoate cyclation
   6-amino-2-oxohexanoic acid <-> 1-piperideine-2-carboxylate + H2O  (cytosol)

2. N-acetyl-L,L-diaminopimelate deacetylase irreversible
   H2O + N6-Acetyl-LL-2,6-diaminoheptanedioate -> LL-2,6-Diaminoheptanedioate + acetate  (cytosol)
   Genes: 545696.5.peg.1770 or 545696.5.peg.3266

3. diaminopimelate epimerase, EC 5.1.1.7
   LL-2,6-Diaminoheptanedioate <-> meso-2,6-Diaminoheptanedioate  (cytosol)
   Genes: 545696.5.peg.2010

4. diaminopimelate decarboxylase, EC 4.1.1.20
   meso-2,6-Diaminoheptanedioate + H+ -> CO2 + L-lysinium(1+)  (cytosol)

5. dihydrodipicolinate synthase
   L-Aspartate 4-semialdehyde + pyruvate -> 2,3-Dihydrodipicolinate + 2 H2O + H+  (cytosol)
   Genes: 545696.5.peg.3082 or 545696.5.peg.319

6. dihydrodipicolinate reductase (NADPH), EC 1.3.1.26
   2,3-Dihydrodipicolinate + H+ + NADPH -> NADP+ + 2,3,4,5-Tetrahydrodipicolinate  (cytosol)
   Genes: 545696.5.peg.2091

7. L,L-diaminopimelate aminotransferase (irreversible)
   L-glutamate(1-) + H2O + H+ + 2,3,4,5-Tetrahydrodipicolinate -> LL-2,6-Diaminoheptanedioate + 2-Oxoglutarate  (cytosol)

8. Acetyl-L,L-diaminopimelate aminotransferase
   2-Oxoglutarate + N6-Acetyl-LL-2,6-diaminoheptanedioate <-> N Acetyl L 2 amino 6 oxopimelate + L-glutamate(1-)  (cytosol)

9. L-2-Amino-6-oxopimelate conversion to 2,3,4,5-Tetrahydrodipicolinate (spontaneous)
   L-2-Amino-6-oxopimelate -> H2O + H+ + 2,3,4,5-Tetrahydrodipicolinate  (cytosol)

Genes: 545696.5.peg.1770, 545696.5.peg.3266, 545696.5.peg.2010, 545696.5.peg.2091, 545696.5.peg.3082, 545696.5.peg.319